AGORA2 Erysipelotrichaceae nov ERR171269: Purine synthesis
Organism: Erysipelotrichaceae nov ERR171269
11 reactions and 10 genes.

reaction | equation | compartment | EC | gene rule | PMID
ADSL1r: adenylsuccinate lyase | N6-(1,2-Dicarboxyethyl)-AMP ⇌ AMP + Fumarate | cytosol | 4.3.2.2 | ERR171269.contigs.RAST.CDS.4097 | -
ADSL2r: adenylosuccinate lyase | (S)-2-[5-Amino-1-(5-phospho-D-ribosyl)imidazole-4-carboxamido]succinate ⇌ 5-Amino-1-(5-Phospho-D-ribosyl)imidazole-4-carboxamide + Fumarate | cytosol | 4.3.2.2 | ERR171269.contigs.RAST.CDS.4097 | -
AICART: Phosphoribosylaminoimidazolecarboxamide Formyltransferase | 10-Formyltetrahydrofolate + 5-Amino-1-(5-Phospho-D-ribosyl)imidazole-4-carboxamide ⇌ 5-Formamido-1-(5-phospho-D-ribosyl)imidazole-4-carboxamide + 5,6,7,8-Tetrahydrofolate | cytosol | 2.1.2.3 | ERR171269.contigs.RAST.CDS.3034 and ERR171269.contigs.RAST.CDS.3034 | -
IMPC: IMP Cyclohydrolase | H2O + IMP ⇌ 5-Formamido-1-(5-phospho-D-ribosyl)imidazole-4-carboxamide | cytosol | 2.1.2.3, 3.5.4.10 | ERR171269.contigs.RAST.CDS.3034 and ERR171269.contigs.RAST.CDS.3034 | -
GLUPRT: Glutamine Phosphoribosyldiphosphate Amidotransferase | L-glutamine + H2O + 5-Phospho-alpha-D-ribose 1-diphosphate → L-glutamate + Diphosphate + 5-Phospho-beta-D-ribosylamine | cytosol | 2.4.2.14 | ERR171269.contigs.RAST.CDS.3886 or ERR171269.contigs.RAST.CDS.2808 | -
PRAGS: phosphoribosylglycinamide synthetase | ATP + Glycine + 5-Phospho-beta-D-ribosylamine → ADP + N1-(5-Phospho-D-ribosyl)glycinamide + H+ + phosphate | cytosol | 6.3.4.13 | ERR171269.contigs.RAST.CDS.2173 | -
GARFTi: phosphoribosylglycinamide formyltransferase, irreversible | 10-Formyltetrahydrofolate + N1-(5-Phospho-D-ribosyl)glycinamide → N2-Formyl-N1-(5-phospho-D-ribosyl)glycinamide + H+ + 5,6,7,8-Tetrahydrofolate | cytosol | 2.1.2.2 | ERR171269.contigs.RAST.CDS.3033 | -
PRFGS: Phosphoribosylformylglycinamidine Synthase | ATP + N2-Formyl-N1-(5-phospho-D-ribosyl)glycinamide + L-glutamine + H2O → ADP + 2-(Formamido)-N1-(5-phospho-D-ribosyl)acetamidine + L-glutamate + H+ + phosphate | cytosol | 6.3.5.3 | unknown gene and ERR171269.contigs.RAST.CDS.3030 and ERR171269.contigs.RAST.CDS.3030 | -
PRAIS: phosphoribosylaminoimidazole synthase | ATP + 2-(Formamido)-N1-(5-phospho-D-ribosyl)acetamidine → ADP + 5-amino-1-(5-phospho-D-ribosyl)imidazole + 2 H+ + phosphate | cytosol | 6.3.3.1 | ERR171269.contigs.RAST.CDS.3032 | -
AIRC4: Phosphoribosylaminoimidazole carboxylase | 5-amino-1-(5-phospho-D-ribosyl)imidazole + ATP + Bicarbonate → 5-amino-1-(5-phospho-D-ribosyl)imidazole-4-carboxylate + ADP + H+ + phosphate | cytosol | 4.1.1.21 | ERR171269.contigs.RAST.CDS.3029 and unknown gene | -
PRASCSi: phosphoribosylaminoimidazolesuccinocarboxamide synthase | 5-amino-1-(5-phospho-D-ribosyl)imidazole-4-carboxylate + L-aspartate + ATP → (S)-2-[5-Amino-1-(5-phospho-D-ribosyl)imidazole-4-carboxamido]succinate + ADP + H+ + phosphate | cytosol | 6.3.2.6 | ERR171269.contigs.RAST.CDS.4098 | -

Genes: ERR171269.contigs.RAST.CDS.4097, ERR171269.contigs.RAST.CDS.3034, ERR171269.contigs.RAST.CDS.3029, ERR171269.contigs.RAST.CDS.3033, ERR171269.contigs.RAST.CDS.3886, ERR171269.contigs.RAST.CDS.2808, ERR171269.contigs.RAST.CDS.2173, ERR171269.contigs.RAST.CDS.3032, ERR171269.contigs.RAST.CDS.4098, ERR171269.contigs.RAST.CDS.3030